One subsystem of MegaModel for ASV00125 from 3 GCFs (ModelSEED/ProjectNotebooks), a genome-scale metabolic model of an organism or community that the file does not name: 4 reactions and 8 genes.
The model file names no subsystems; reactions are grouped by the subsystem or pathway that their identifiers have in BiGG, VMH, KEGG or MetaCyc, so a group may be only a fragment of its pathway.

reaction | equation | compartment | EC | gene rule | PMID
Glutamine Synthetase | ATP + L-glutamate + Ammonium → ADP + L-glutamine + proton + hydrogenphosphate | cytosol | 6.3.1.2 | HMPREF1032_RS01060 or HMPREF1032_RS13660 or HMPREF1032_RS01095 | -
glutaminase | L-glutamine + Water → L-glutamate + Ammonium | cytosol | 1.4.1.13, 1.4.7.1, 3.5.1.2, 3.5.1.38, 4.3.3.6, 6.3.4.2, 6.3.5.2, 6.3.5.4, 6.3.5.5 | HMPREF1032_RS17715 | -
glutamate dehydrogenase (NADP) | L-glutamate + Water + Nicotinamide adenine dinucleotide phosphate ⇌ 2-Oxoglutarate + proton + Nicotinamide adenine dinucleotide phosphate - reduced + Ammonium | cytosol | 1.4.1.4 | HMPREF1032_RS19695 | -
L-Glutamate:NADP+ oxidoreductase (transaminating) | 2 L-glutamate + Nicotinamide adenine dinucleotide phosphate ⇌ 2-Oxoglutarate + L-glutamine + proton + Nicotinamide adenine dinucleotide phosphate - reduced | cytosol | 1.4.1.13 | (HMPREF1032_RS15755 or HMPREF1032_RS12700) and HMPREF1032_RS01070 | -

Genes: HMPREF1032_RS01060, HMPREF1032_RS13660, HMPREF1032_RS01095, HMPREF1032_RS19695, HMPREF1032_RS17715, HMPREF1032_RS15755, HMPREF1032_RS12700, HMPREF1032_RS01070

Subsystem: Glutamate metabolism